A KEGG organism pathway
Organism: Streptococcus pneumoniae INV104 (serotype 1) (Prokaryotes > Bacteria > Bacilli > Streptococcus)
The steps and any description are KEGG's general ones. This genome's genes are matched to them by orthology.

## Reactions
D-Ribose 5-phosphate + D-Glyceraldehyde 3-phosphate + L-Glutamine => Pyridoxal phosphate. D-Ribose 5-phosphate + D-Glyceraldehyde 3-phosphate + L-Glutamine <=> Pyridoxal phosphate + L-Glutamate + 3 H2O + Orthophosphate (R10089, EC 4.3.3.6). Catalysed by pyridoxal 5'-phosphate synthase pdxS subunit: INV104_12500; pyridoxal 5'-phosphate synthase pdxT subunit: INV104_12490.
O-Phospho-4-hydroxy-L-threonine => 4-Hydroxy-L-threonine. O-Phospho-4-hydroxy-L-threonine + H2O <=> 4-Hydroxy-L-threonine + Orthophosphate (R05086, EC 4.2.3.1). Catalysed by threonine synthase: INV104_17820.
Pyridoxal => Pyridoxal phosphate. ATP + Pyridoxal <=> ADP + Pyridoxal phosphate (R00174, EC 2.7.1.35). Catalysed by pyridoxine kinase: thiD (INV104_13650).
Pyridoxine => Pyridoxine phosphate. ATP + Pyridoxine <=> ADP + Pyridoxine phosphate (R01909, EC 2.7.1.35). Catalysed by pyridoxine kinase: thiD.
Pyridoxamine => Pyridoxamine phosphate. ATP + Pyridoxamine <=> ADP + Pyridoxamine phosphate (R02493, EC 2.7.1.35). Catalysed by pyridoxine kinase: thiD.

The pathway described above: Vitamin B6 metabolism - Streptococcus pneumoniae INV104 (serotype 1)
KEGG pathway sni00750
Class: Metabolism > Metabolism of cofactors and vitamins

## Modules complete in this genome
Pyridoxal phosphate biosynthesis, R5P + glyceraldehyde-3P + glutamine => pyridoxal-P (M00916)
